Pathway: Butanoate metabolism - Arthrobacter sp. FB24
KEGG pathway art00650
Organism: Arthrobacter sp. FB24 (Prokaryotes > Bacteria > Actinomycetota > Arthrobacter)
Genes are placed on KEGG's reference pathway by orthology. The organism may not use every step.
Class: Metabolism > Carbohydrate metabolism

GABA (gamma-Aminobutyrate) shunt (module M00027, partly present):
1. L-Glutamate => 4-Aminobutanoate. Reaction R00261. No gene is listed for this step.
2. 4-Aminobutanoate <=> Succinate semialdehyde. 4-Aminobutanoate + 2-Oxoglutarate <=> Succinate semialdehyde + L-Glutamate (R01648, EC 2.6.1.19). Catalysed by 4-aminobutyrate aminotransferase: Arth_1757; 4-aminobutyrate aminotransferase / (S)-3-amino-2-methylpropionate transaminase / 5-aminovalerate transaminase: Arth_3094.
3. Succinate semialdehyde => Succinate. Succinate semialdehyde + NAD+ + H2O <=> Succinate + NADH + H+ (R00713, EC 1.2.1.16). Catalysed by succinate-semialdehyde dehydrogenase / glutarate-semialdehyde dehydrogenase: Arth_1207, Arth_1755, Arth_1786, Arth_1944. Alternatively: Succinate semialdehyde + NADP+ + H2O <=> Succinate + NADPH + H+ (R00714, EC 1.2.1.16, 1.2.1.79). Catalysed by succinate-semialdehyde dehydrogenase / glutarate-semialdehyde dehydrogenase: Arth_1207, Arth_1755, Arth_1786, Arth_1944.

Further reactions:
* Acetyl-CoA <=> Acetoacetyl-CoA. 2 Acetyl-CoA <=> CoA + Acetoacetyl-CoA (R00238, EC 2.3.1.9). Catalysed by acetyl-CoA C-acetyltransferase: Arth_0489, Arth_1160, Arth_2110, Arth_2144, Arth_2986.
* Acetoacetate <=> (R)-3-Hydroxybutanoate. (R)-3-Hydroxybutanoate + NAD+ <=> Acetoacetate + NADH + H+ (R01361, EC 1.1.1.30). Catalysed by 3-hydroxybutyrate dehydrogenase: Arth_0366.
* Acetoacetate <=> Acetoacetyl-CoA. Succinyl-CoA + Acetoacetate <=> Succinate + Acetoacetyl-CoA (R00410, EC 2.8.3.5). Catalysed by 3-oxoacid CoA-transferase subunit A: Arth_0491, Arth_1388; 3-oxoacid CoA-transferase subunit B: Arth_0490, Arth_1389.
* Propan-2-ol <=> Acetone. Propan-2-ol + NAD+ <=> Acetone + NADH + H+ (R10703, EC 1.1.1.-). Catalysed by alcohol dehydrogenase: Arth_3962.
* Succinate <=> Fumarate. Quinone + Succinate <=> Hydroquinone + Fumarate (R02164, EC 1.3.5.1). Catalysed by succinate dehydrogenase flavoprotein subunit: Arth_1129; succinate dehydrogenase iron-sulfur subunit: Arth_1128; succinate dehydrogenase cytochrome b subunit: Arth_1131; succinate dehydrogenase membrane anchor subunit: Arth_1130.
* Pyruvate => (S)-2-Acetolactate. (S)-2-Acetolactate + CO2 <=> 2 Pyruvate (R00226, EC 2.2.1.6). Catalysed by acetolactate synthase I/II/III large subunit: Arth_0852, Arth_0969, Arth_2539, Arth_3550; acetolactate synthase I/III small subunit: Arth_2538.
* (R)-Acetoin <=> (R,R)-Butane-2,3-diol. (R,R)-Butane-2,3-diol + NAD+ <=> (R)-Acetoin + NADH + H+ (R02946, EC 1.1.1.4). Catalysed by (R,R)-butanediol dehydrogenase / meso-butanediol dehydrogenase / diacetyl reductase: Arth_0880, Arth_1794.
* Diacetyl => (R)-Acetoin. (R)-Acetoin + NAD+ <=> Diacetyl + NADH + H+ (R02855, EC 1.1.1.303). Catalysed by (R,R)-butanediol dehydrogenase / meso-butanediol dehydrogenase / diacetyl reductase: Arth_0880, Arth_1794.
* Crotonoyl-CoA <=> (S)-3-Hydroxybutanoyl-CoA. (S)-3-Hydroxybutanoyl-CoA <=> Crotonoyl-CoA + H2O (R03026, EC 4.2.1.150, 4.2.1.17). Catalysed by enoyl-CoA hydratase: Arth_0423; short-chain-enoyl-CoA hydratase: Arth_1857.
* (S)-3-Hydroxybutanoyl-CoA <=> Acetoacetyl-CoA. (S)-3-Hydroxybutanoyl-CoA + NADP+ <=> Acetoacetyl-CoA + NADPH + H+ (R01976, EC 1.1.1.157). Catalysed by 3-hydroxybutyryl-CoA dehydrogenase: Arth_0886, Arth_3266.
* Maleic acid <=> Fumarate (R01087, EC 5.2.1.1). Catalysed by maleate isomerase: Arth_1750, Arth_4067.
* meso-2,3-Butanediol <=> (S)-Acetoin. meso-2,3-Butanediol + NAD+ <=> (S)-Acetoin + NADH + H+ (R10504, EC 1.1.1.-). Catalysed by (R,R)-butanediol dehydrogenase / meso-butanediol dehydrogenase / diacetyl reductase: Arth_0880, Arth_1794.
